Propanoate metabolism in Ruminococcus sp. CAG:254
Subsystem of 1262953.0 (lanl/friendlyNets), a genome-scale metabolic model of Ruminococcus sp. CAG:254. It holds 6 reactions and 6 genes.
The model file names no subsystems; reactions are grouped by the subsystem or pathway that their identifiers have in BiGG, VMH, KEGG or MetaCyc, so a group may be only a fragment of its pathway.

reaction | equation | compartment | EC | gene rule | PMID
rxn04794_c0: propanoyl-CoA:formate C-propanoyltransferase | CoA + 2-Oxobutyrate <-> Propionyl-CoA + Formate | cytosol | 2.3.1.-, 2.3.1.54 | CCZ82859.1 or CCZ82857.1 | -
rxn00748_c0: glycerone-phosphate phosphate-lyase (methylglyoxal-forming) | Glycerone-phosphate -> 2-Oxopropanal + Phosphate | cytosol | 4.2.3.3 | CCZ83842.1 | -
rxn01832_c0: aldose reductase (methylglyoxal) | NADPH + H+ + 2-Oxopropanal <-> Acetol + NADP | cytosol | 1.1.1.- | CCZ84102.1 | -
rxn00675_c0: Propionyladenylate:CoA propionyltransferase | Propionyladenylate + CoA -> AMP + H+ + Propionyl-CoA | cytosol | 6.2.1.1, 6.2.1.17 | CCZ84087.1 | -
rxn01710_c0: Propane-1,3-diol:NAD+ 1-oxidoreductase | Propanal + NADH + H+ <-> Optal + NAD | cytosol | 1.1.1.1, 1.1.1.202 | CCZ83124.1 | -
rxn14178_c0: 2-oxobutanoate:ferredoxin 2-oxidoreductase (CoA-propanoylating) | CoA + 2-Oxobutyrate + 2 Oxidizedferredoxin -> CO2 + H+ + Propionyl-CoA + 2 Reducedferredoxin | cytosol | 1.2.7.1, 1.2.7.2 | - | -

Genes: CCZ82859.1, CCZ82857.1, CCZ83842.1, CCZ84087.1, CCZ84102.1, CCZ83124.1